Steroid degradation - Xanthomonas oryzae pv. oryzicola CFBP7342
KEGG pathway xoz00984
Organism: Xanthomonas oryzae pv. oryzicola CFBP7342 (Prokaryotes > Bacteria > other Gammaproteobacteria > Xanthomonas)
Derived from the reference map by orthology, which does not show that the pathway is active here.
Only part of this genome's gene assignments is listed here.
Class: Metabolism > Xenobiotics biodegradation and metabolism

Reactions
3-[(3aS,4S,5R,7aS)-5-Hydroxy-7a-methyl-1-oxooctahydro-1H-inden-4-yl]-3-oxopropanoyl-CoA => Acetyl-CoA + (3aS,4S,5R,7aS)-5-Hydroxy-7a-methyl-1-oxooctahydro-1H-indene-4-carboxyl-CoA. 3-[(3aS,4S,5R,7aS)-5-Hydroxy-7a-methyl-1-oxooctahydro-1H-inden-4-yl]-3-oxopropanoyl-CoA + CoA <=> (3aS,4S,5R,7aS)-5-Hydroxy-7a-methyl-1-oxooctahydro-1H-indene-4-carboxyl-CoA + Acetyl-CoA (R13479, EC 2.3.1.16). Catalysed by acetyl-CoA acyltransferase: BE73_11615.
9-Carboxy-6-methyl-3,7-dioxononanoyl-CoA => Acetyl-CoA + 7-Carboxy-4-methyl-5-oxoheptanoyl-CoA. 9-Carboxy-6-methyl-3,7-dioxononanoyl-CoA + CoA <=> 7-Carboxy-4-methyl-5-oxoheptanoyl-CoA + Acetyl-CoA (R13483, EC 2.3.1.16). Catalysed by acetyl-CoA acyltransferase: BE73_11615.
3,24-Dioxocholest-4-en-26-oyl-CoA => Propanoyl-CoA + 3-Oxochol-4-en-24-oyl-CoA. 3,24-Dioxocholest-4-en-26-oyl-CoA + CoA <=> 3-Oxochol-4-en-24-oyl-CoA + Propanoyl-CoA (R13467, EC 2.3.1.16). Catalysed by acetyl-CoA acyltransferase: BE73_11615.
3,22-Dioxochol-4-en-24-oyl-CoA => Acetyl-CoA + 3-Oxopregnene-20-carboxyl-CoA. 3,22-Dioxochol-4-en-24-oyl-CoA + CoA <=> 3-Oxopregnene-20-carboxyl-CoA + Acetyl-CoA (R13471, EC 2.3.1.16). Catalysed by acetyl-CoA acyltransferase: BE73_11615.
